One subsystem of ecoli1 (iGEM-IISERP/Dry-Lab-2021), a genome-scale metabolic model of Escherichia coli str. K-12 substr. MG1655: 17 reactions and 19 genes.

reaction | equation | compartment | EC | gene rule | PMID
Allantoinase | H2O + Allantoin => H+ + Allantoate | cytosol | 3.5.2.5 | allB | -
Allantoate amidinohydrolase | 2 H+ + H2O + Allantoate => Ammonium + S-ureidoglycine + CO2 | cytosol | - | allC | -
Ureidoglycine aminohydrolase | H2O + S-ureidoglycine => Ammonium + (-)-Ureidoglycolate | cytosol | - | allE | -
Ureidoglycolate hydrolase | 2 H+ + H2O + (-)-Ureidoglycolate => Glyoxylate + 2 Ammonium + CO2 | cytosol | 3.5.1.116, 3.5.3.19 | allA | -
Cyanate aminohydrolase | 3 H+ + Cyanate + Bicarbonate => Ammonium + 2 CO2 | cytosol | 4.2.1.104 | cynS | -
Carbamate kinase | Ammonium + ATP + CO2 <=> 2 H+ + ADP + Carbamoyl phosphate | cytosol | 2.7.2.2 | ybcF | -
Nitrate reductase (Ubiquinol-8) | Ubiquinol-8 [cytosol] + Nitrate [periplasm] => H2O [periplasm] + Nitrite [periplasm] + Ubiquinone-8 [cytosol] | several | - | napG and napC and napH and (napA and napB) | -
Nitrite Reductase (Menaquinole-8, periplasm) | 2 H+ [periplasm] + Nitrite [periplasm] + 3 Menaquinol 8 [cytosol] => 2 H2O [periplasm] + Ammonium [periplasm] + 3 Menaquinone 8 [cytosol] | several | - | nrfA and nrfB and nrfC and nrfD | -
Nitrite Reductase (Ubiquinole-8, periplasm) | 2 H+ [periplasm] + Nitrite [periplasm] + 3 Ubiquinol-8 [cytosol] => 2 H2O [periplasm] + Ammonium [periplasm] + 3 Ubiquinone-8 [cytosol] | several | - | nrfA and nrfB and nrfC and nrfD | -
Nitrate reductase (Menaquinol-8) (periplasm) | Menaquinol 8 [cytosol] + Nitrate [periplasm] => H2O [periplasm] + Nitrite [periplasm] + Menaquinone 8 [cytosol] | several | 1.7.99.4 | (napA and napB) and napC | -
Nitric oxide dioxygenase | 2 O2 + 2 Nitric oxide + Nicotinamide adenine dinucleotide phosphate - reduced => H+ + Nicotinamide adenine dinucleotide phosphate + 2 Nitrate | cytosol | 1.14.12.17 | hmp | -
Nitric oxide dioxygenase | 2 O2 + 2 Nitric oxide + Nicotinamide adenine dinucleotide - reduced => H+ + Nicotinamide adenine dinucleotide + 2 Nitrate | cytosol | 1.14.12.17 | hmp | -
NADH:flavorubredoxin oxidoreductase | H+ + 2 Nitric oxide + Nicotinamide adenine dinucleotide - reduced => Nicotinamide adenine dinucleotide + Nitrous oxide + H2O | cytosol | 1.7.1.14 | norW and norV | -
4-(2-Aminoethyl)-1,2-benzenediol:oxygen oxidoreductase(deaminating)(flavin-containing) | H2O + O2 + Dopamine => Ammonium + 3,4-Dihydroxyphenylacetaldehyde + Hydrogen peroxide | periplasm | 1.4.3.21, 1.4.3.4, 1.4.9.2 | tynA | -
Tyramine:oxygen oxidoreductase(deaminating)(flavin-containing) (periplasm) | H2O + O2 + Tyramine => Ammonium + Hydrogen peroxide + 4-Hydroxyphenylacetaldehyde | periplasm | 1.4.3.21, 1.4.3.22, 1.4.3.4 | tynA | -
Phenethylamine oxidase | Phenethylamine + H2O + O2 => Ammonium + Phenylacetaldehyde + Hydrogen peroxide | periplasm | 1.4.3.21, 1.4.3.22, 1.4.3.4 | tynA | -
Oxamate transcarbamoylase | Phosphate + Oxalureate => Oxamate + Carbamoyl phosphate | cytosol | 2.1.3.5 | - | -

Genes: allB, cynS, allA, ybcF, napG, napC, napH, napA, napB, hmp, norW, norV, tynA, nrfA, nrfB, nrfC, nrfD, allC, allE

Subsystem: Nitrogen Metabolism